AGORA2 Enterococcus faecalis B3031: Propanoate metabolism
Organism: Enterococcus faecalis B3031
4 reactions and 4 genes.

1. Acetoacetyl Coenzyme A:Acetate Coa-Transferase, EC 6.2.1.16
   Acetoacetate + ATP + CoA → Acetoacetyl-CoA + AMP + Diphosphate  (cytosol)
   Genes: SA7_RS06180 and unknown gene
   Rhea 16120; KEGG R01357; MetaNetX MNXR95136

2. 2-Oxobutanoate formate lyase, EC 2.3.1.54
   2-Oxobutanoate + CoA → Formate + Propanoyl-CoA  (cytosol)
   Genes: SA7_RS11840
   MetaNetX MNXR3938

3. Phosphate acetyltransferase, EC 2.3.1.8
   phosphate + Propanoyl-CoA → CoA + Propanoyl phosphate  (cytosol)
   Genes: SA7_RS08560
   MetaNetX MNXR4501

4. Propionate kinase, EC 2.7.2.1
   ADP + Propanoyl phosphate ⇌ ATP + Propionate  (cytosol)
   Genes: SA7_RS13570
   MetaNetX MNXR4375

Genes: SA7_RS06180, SA7_RS11840, SA7_RS13570, SA7_RS08560